AGORA2 Escherichia coli DEC4A: Sulfur metabolism
Organism: Escherichia coli DEC4A
12 reactions and 21 genes.

- S-Alkyl-L-cysteine S-oxide <-> 2-aminoacrylic acid + Alkyl sulfenate in the cytosol. S-Alkyl-L-cysteine S-oxide alkyl-sulfenate-lyase, encoded by BD60_RS08030 or WP_001302355.1.
- 2 Aryl thiol + Hydroperoxide <-> H2O + alcohol + Oxidized thiol-containing reductant (R-S-S-R) in the cytosol. thiol-containing-reductant:hydroperoxide oxidoreductase, encoded by WP_001068682.1 or WP_000152320.1.
- H2O + S-Methyl-3-phospho-1-thio-D-glycerate <-> H+ + S-Methyl-1-thio-D-glycerate + phosphate in the cytosol. S-Methyl-3-phospho-1-thio-D-glycerate phosphohydrolase, encoded by WP_000032691.1 or BD60_RS06560.
- phosphate + Sulfoacetaldehyde -> Acetyl phosphate + H+ + Sulfite in the cytosol. Sulfoacetaldehyde acetyltransferase (EC 2.3.3.15), encoded by WP_001285914.1 or BD60_RS23340.
- 5 H+ + 3 NADPH + Sulfite -> 3 H2O + Hydrogen sulfide + 3 NADP+ in the cytosol. sulfite reductase (NADPH2) (EC 1.8.1.2), encoded by 868149.3.3369_14.peg or 868149.3.3370_15.peg.
- 2 Reduced glutathione + thiosulfate(2-) <-> Oxidized glutathione + Hydrogen sulfide + Sulfite in the cytosol. Thiosulfate thiol sulfurtransferase, encoded by WP_000144581.1. MetaNetX MNXR84885.
- hydrogen cyanide + thiosulfate(2-) <-> H+ + Sulfite + thiocyanate in the cytosol. Thiosulfate Sulfurtransferase (EC 2.8.1.1), encoded by BD60_RS06365. MetaNetX MNXR68599.
- ATP + GTP + H2O + sulfate -> 5-adenylyl sulfate(2-) + GDP + phosphate + Diphosphate in the cytosol. Sulfate adenyltransferase (EC 2.7.7.4), encoded by (WP_000372111.1 or BD60_RS09340) and BD60_RS09345. MetaNetX MNXR69878.
- 2-Oxoglutarate + O2 + Taurine -> Aminoacetaldehyde + CO2 + H+ + Sulfite + Succinate in the cytosol. Taurine dioxygenase (EC 1.14.11.17), encoded by BD60_RS23165. MetaNetX MNXR69939.
- Reduced FMN + O2 + Taurine -> Aminoacetaldehyde + FMN + H2O + H+ + Sulfite in the cytosol. FMN-dependent monooxygenase taurine, encoded by BD60_RS20080 or WP_000055981.1. MetaNetX MNXR82821.
- H2O + Phosphoadenosine phosphosulfate + Reduced thioredoxin -> AMP + 2 H+ + phosphate + Sulfite + Oxidized thioredoxin in the cytosol. AMP,sulfite:thioredoxin-disulfide oxidoreductase(adenosine-5-phosphosulfate-forming) (EC 1.8.4.10), encoded by BD60_RS09295 and unknown gene. MetaNetX MNXR81713.
- H+ + NADPH + Oxidized thioredoxin <-> NADP+ + Reduced thioredoxin in the cytosol. Thioredoxin reductase (EC 1.8.1.9), encoded by WP_000537418.1 or BD60_RS20305. MetaNetX MNXR84310.